2702.518 (emmamglass/bacterialvaginosis_interactions): Pentose and glucuronate interconversions
Organism: Gardnerella vaginalis
7 reactions and 7 genes.
The model file names no subsystems; reactions are grouped by the subsystem or pathway that their identifiers have in BiGG, VMH, KEGG or MetaCyc, so a group may be only a fragment of its pathway.
The model names genes by KEGG entries, such as gvh:HMPREF9231_0746. These are probably homologs, not this organism's own genes.

1. GALU (rxn38117_c), EC 2.7.7.9
   UTP + Glucose-1-phosphate <-> PPi + UDP-glucose  (cytosol)
   Genes: gvh:HMPREF9231_0746

2. 2-Dehydro-3-Deoxy-D-Pentonate Glycolaldehyde-Lyase (Pyruvate-Forming) (rxn01306_c), EC 4.1.2.28
   2-Dehydro-3-deoxy-D-xylonate <-> Pyruvate + Glycolaldehyde  (cytosol)
   Genes: gvg:HMPREF0421_20691 or est:DN752_12410

3. ATP:D-ribulose 5-phosphotransferase (rxn15219_c), EC 2.7.1.16
   alpha-D-Ribulose + ATP <-> ADP + H+ + D-Ribulose5-phosphate  (cytosol)
   Genes: lpl:lp_3556

4. L-Arabinose aldose-ketose-isomerase (rxn15245_c), EC 5.3.1.4
   alpha-L-Arabinose <-> L-Ribulose  (cytosol)
   Genes: gvh:HMPREF9231_1181

5. ATP:L-ribulose 5-phosphotransferase (rxn01763_c), EC 2.7.1.16
   L-Ribulose + ATP <-> L-ribulose-5-phosphate + ADP + H+  (cytosol)
   Genes: lpl:lp_3556

6. L-ribulose-5-phosphate 4-epimerase (rxn04082_c), EC 5.1.3.4
   L-ribulose-5-phosphate <-> D-Xylulose5-phosphate  (cytosol)
   Genes: gvh:HMPREF9231_1182

7. Xylulokinase (rxn32122_c), EC 2.7.1.17
   D-Lyxulose + ATP <-> ADP + H+ + D-Xylulose5-phosphate  (cytosol)
   Genes: gvg:HMPREF0421_21244

Genes: gvh:HMPREF9231_0746, gvg:HMPREF0421_20691, est:DN752_12410, gvh:HMPREF9231_1182, lpl:lp_3556, gvh:HMPREF9231_1181, gvg:HMPREF0421_21244